Glyoxylate and dicarboxylate metabolism in Oscillatoria nigro-viridis PCC 7112
Subsystem of Path2Models BMID000000142470, a genome-scale metabolic model of Oscillatoria nigro-viridis PCC 7112. It holds 19 reactions and 24 genes.
The model assigns no subsystems; reactions are grouped by the KEGG pathway of their KEGG reaction, so a group may be only a fragment of its pathway. Arrows are two-way because the pipeline did not curate directions.

- H2O + cis-aconitate(3-) <=> isocitrate(3-) in the intracellular. isocitrate hydro-lyase (cis-aconitate-forming) (EC 4.2.1.3), encoded by Osc7112_4591.
- H2O + cis-aconitate(3-) <=> citrate in the intracellular. citrate hydro-lyase (cis-aconitate-forming) (EC 4.2.1.3, 4.2.1.4), encoded by Osc7112_4591.
- H2O + acetyl-CoA(4-) + oxaloacetate <=> H(+) + CoA + citrate in the intracellular. acetyl-CoA:oxaloacetate C-acetyltransferase (thioester-hydrolysing) (EC 2.3.3.1, 2.3.3.3, 4.1.3.7), encoded by Osc7112_2264.
- H(+) + L-glutamine zwitterion + ADP + phosphate <=> NH4(+) + ATP + L-glutamate in the intracellular. L-Glutamate:ammonia ligase (ADP-forming) (EC 6.3.1.2), encoded by Osc7112_2597 or Osc7112_5312 or Osc7112_1127.
- glycine + (6S)-5,6,7,8-tetrahydrofolate + NAD(+) <=> NADH(2-) + CO(2) + NH4(+) + (6R)-5,10-methylenetetrahydrofolate in the intracellular. glycine synthase (EC 1.4.4.2, 1.8.1.4, 2.1.2.10), encoded by Osc7112_1434 or Osc7112_1436.
- (6R)-5,10-methylenetetrahydrofolate + H2O + glycine <=> L-serine + (6S)-5,6,7,8-tetrahydrofolate in the intracellular. 5,10-Methylenetetrahydrofolate:glycine hydroxymethyltransferase (EC 2.1.2.1), encoded by Osc7112_2372 or Osc7112_1436.
- L-serine + glyoxylate <=> glycine + 3-hydroxypyruvate in the intracellular. L-Serine:glyoxylate aminotransferase (EC 2.6.1.45), encoded by Osc7112_2372.
- H2O + 10-formyltetrahydrofolate(2-) <=> H(+) + formate + (6S)-5,6,7,8-tetrahydrofolate in the intracellular. 10-Formyltetrahydrofolate amidohydrolase (EC 3.5.1.10), encoded by Osc7112_3881.
- H2O + N-formyl-L-aspartate(2-) <=> formate + L-aspartate(1-) in the intracellular. N-Formyl-L-aspartate amidohydrolase (EC 3.5.1.15, 3.5.1.8), encoded by Osc7112_5715.
- H(+) + NADH(2-) + oxaloacetate <=> NAD(+) + (S)-malate in the intracellular. (S)-malate:NAD+ oxidoreductase (EC 1.1.1.299, 1.1.1.37, 1.1.1.38), encoded by Osc7112_4586.
- H(+) + NADH(2-) + glyoxylate <=> glycolate + NAD(+) in the intracellular. Glycolate:NAD+ oxidoreductase (EC 1.1.1.26, 1.1.1.29, 1.1.1.79), encoded by Osc7112_0655 or Osc7112_0656.
- hydrogen peroxide + glyoxylate <=> glycolate + dioxygen in the intracellular. Glycolate:oxygen 2-oxidoreductase (EC 1.1.3.-, 1.1.3.15), encoded by Osc7112_0655 or Osc7112_0656.
- H2O + 2-phosphonatoglycolate(3-) <=> glycolate + phosphate in the intracellular. 2-Phosphoglycolate phosphohydrolase (EC 3.1.3.18), encoded by Osc7112_0984 or Osc7112_3135 or Osc7112_3380.
- H(+) + NADPH + glyoxylate <=> glycolate + NADP(+) in the intracellular. glycolate:NADP+ oxidoreductase (EC 1.1.1.26, 1.1.1.79), encoded by Osc7112_0655 or Osc7112_0656.
- AH2 + glyoxylate <=> glycolate + an oxidized electron acceptor in the intracellular. glycolate:acceptor 2-oxidoreductase (EC 1.1.99.14), encoded by Osc7112_0655 or Osc7112_0656.
- 2 H(+) + 3-phospho-D-glycerate + 2-phosphonatoglycolate(3-) <=> D-ribulose 1,5-bisphosphate(4-) + dioxygen in the intracellular. D-Ribulose 1,5-bisphosphate oxygenase (EC 4.1.1.-, 4.1.1.39), encoded by Osc7112_5803 or Osc7112_5805 or Osc7112_4540 or Osc7112_5128 or Osc7112_6621.
- 2 H2O + dioxygen <=> 2 hydrogen peroxide in the intracellular. hydrogen-peroxide:hydrogen-peroxide oxidoreductase (EC 1.11.1.21, 1.11.1.6), encoded by Osc7112_5700.
- H(+) + 3-phospho-D-glycerate + ADP <=> D-glycerate + ATP in the intracellular. ATP:(R)-glycerate 3-phosphotransferase (EC 2.7.1.31), encoded by Osc7112_1510.
- pyruvate + glyoxylate <=> 4-hydroxy-2-oxoglutarate(2-) in the intracellular. 4-hydroxy-2-oxoglutarate glyoxylate-lyase (pyruvate-forming) (EC 4.1.1.3, 4.1.2.14, 4.1.3.16), encoded by Osc7112_3712.